glucosinolate biosynthesis from hexahomomethionine in an organism or community that the file does not name
Subsystem of filtered-Reactions.tbl (DriesClose/Validation-PaRMMoSaHN), a genome-scale metabolic model of an organism or community that the file does not name. It holds 7 reactions and 3 genes.

- H2O + L-Cysteine → H+ + Pyruvate + NH3 + H2S in the cytosol. L-Cysteine hydrogen-sulfide-lyase (deaminating; pyruvate-forming) (EC 4.4.1.1, 4.2.1.15), encoded by KDHFCO_00490 or KDHFCO_09215 or KDHFCO_11355. KEGG R00782; MetaNetX MNXR96994.
- H2O + L-Cystine ⇌ Pyruvate + NH3 + Thiocysteine in the cytosol. L-Cystine L-Cysteine-lyase (deaminating) (EC 4.4.1.1, 4.2.1.15), encoded by KDHFCO_00490 or KDHFCO_09215 or KDHFCO_11355. KEGG R02408; MetaNetX MNXR96943.
- H2O + Cystathionine → Pyruvate + NH3 + Homocysteine in the cytosol. Cystathionine L-homocysteine-lyase (deaminating) (EC 4.4.1.13, 4.4.1.6, 4.4.1.8), encoded by KDHFCO_00490 or KDHFCO_09215.
- H2O + Selenocystathionine → Pyruvate + NH3 + Selenohomocysteine in the cytosol. Selenocystathionine L-homocysteine-lyase (deaminating) (EC 4.4.1.13, 4.4.1.6, 4.4.1.8), encoded by KDHFCO_00490 or KDHFCO_09215. KEGG R04941; MetaNetX MNXR104316.
- H2O + H+ + S-Alkyl-L-cysteine → Pyruvate + NH3 + Alkyl thiol in the cytosol. S-Alkyl-L-cysteine alkylthiol-lyase (deaminating) (EC 4.4.1.13, 4.4.1.6, 4.4.1.8), encoded by KDHFCO_00490 or KDHFCO_09215. KEGG R02953; MetaNetX MNXR107849.
- H2O + H+ + S-Aryl-L-cysteine → Pyruvate + NH3 + RSH in the cytosol. RS-CH2-CH(NH3+)COO- thiol-lyase (deaminating) (EC 4.4.1.13, 4.4.1.6, 4.4.1.8), encoded by KDHFCO_00490 or KDHFCO_09215. KEGG R03528; MetaNetX MNXR108231.
- H2O + (2R)-2-azaniumyl-4-{[(2R)-2-azaniumyl-2-carboxylatoethyl]sulfanyl}butanoate → Pyruvate + NH3 + Homocysteine in the cytosol. L-cystathionine L-homocysteine-lyase (deaminating; pyruvate-forming) (EC 4.4.1.13, 4.4.1.6, 4.4.1.8), encoded by KDHFCO_00490 or KDHFCO_09215.

Genes: KDHFCO_00490, KDHFCO_09215, KDHFCO_11355